P1_F1 (Mvgnu/glyclact): Transport, ABC system
Organism: an organism or community that the file does not name
4 reactions and 14 genes.
The model file names no subsystems; reactions are grouped by the subsystem or pathway that their identifiers have in BiGG, VMH, KEGG or MetaCyc, so a group may be only a fragment of its pathway.

reaction | equation | compartment | EC | gene rule | PMID
ALAGLUabcpp: L Alaninylglutamate  LalaLglu  transport via ABC system  periplasm | L-alanine-L-glutamate [periplasm] + ATP [cytosol] + H2O [cytosol] → L-alanine-L-glutamate [cytosol] + ADP [cytosol] + H+ [cytosol] + Phosphate [cytosol] | several | - | (AFOLCCFP_00318 and AFOLCCFP_00319 and AFOLCCFP_00321) or (AFOLCCFP_00318 and AFOLCCFP_00319 and AFOLCCFP_00321 and AFOLCCFP_02272) | -
PACALtabcpp: Phenylacetaldehyde transport via ABC system  periplasm | ATP [cytosol] + H2O [cytosol] + Phenylacetaldehyde [periplasm] → ADP [cytosol] + H+ [cytosol] + Phenylacetaldehyde [cytosol] + Phosphate [cytosol] | several | - | AFOLCCFP_00809 | -
SHEME2abcpp: Siroheme transport via ABC system  periplasm to cytosol | ATP [cytosol] + H2O [cytosol] + Siroheme [periplasm] → ADP [cytosol] + H+ [cytosol] + Phosphate [cytosol] + Siroheme [cytosol] | several | - | AFOLCCFP_01919 and AFOLCCFP_02371 and AFOLCCFP_03787 | -
UREAabcpp: Urea transport via ABC system (periplasm) | ATP [cytosol] + H2O [cytosol] + Urea [periplasm] → ADP [cytosol] + H+ [cytosol] + Phosphate [cytosol] + Urea [cytosol] | several | - | AFOLCCFP_03292 or (AFOLCCFP_01960 and AFOLCCFP_01961 and AFOLCCFP_01962 and AFOLCCFP_01963 and AFOLCCFP_01964) | -